Generated by homology with MetaCyc database (JunGeng/Microbiota-D3): Bifidobacterium shunt
Organism: Pseudocoprococcus catus
10 reactions and 13 genes.

1. L-lactate dehydrogenase, EC 1.1.1.27
   (S)-lactate + NAD+ ⇌ NADH + H+ + pyruvate  (system)
   Genes: WP_117526420.1 or WP_117526885.1 or WP_117528267.1

2. glucokinase;alpha-D-glucopyranose 6-kinase;ATP:D-glucose 6-phosphotransferase;hexokinase, EC 2.7.1.1, 2.7.1.2
   ATP + D-Glucose → ADP + D-glucose-6-phosphate + H+  (system)
   Genes: WP_117528200.1

3. phosphohexose isomerase;phosphoglucose isomerase;glucose-6-phosphate isomerase;Glucose-6-phosphate isomerase;glucose 6-phosphate isomerase, EC 5.3.1.9
   D-glucose-6-phosphate ⇌ beta-D-fructofuranose 6-phosphate  (system)
   Genes: WP_117527341.1 or WP_117528240.1

4. glyceraldehyde-3-phosphate dehydrogenase;NAD-dependent glyceraldehyde-3-phosphate dehydrogenase;NAD+-dependent glyceraldehyde-3-phosphate dehydrogenase;glyceraldehyde 3-phosphate dehydrogenase, EC 1.2.1.12
   D-glyceraldehyde 3-phosphate + NAD+ + phosphate ⇌ 3-phospho-D-glyceroyl-phosphate + NADH + H+  (system)
   Genes: WP_015514169.1

5. phosphoglycerate kinase;3-phosphoglycerate kinase, EC 2.7.2.3
   ATP + 3-phospho-D-glycerate ⇌ ADP + 3-phospho-D-glyceroyl-phosphate  (system)
   Genes: WP_015514170.1

6. acetate kinase, EC 2.7.2.1
   acetate + ATP ⇌ acetyl phosphate + ADP  (system)
   Genes: WP_015513430.1

7. 2,3-bisphosphoglycerate-independent phosphoglycerate mutase;2,3-bisphosphoglycerate-dependent phosphoglycerate mutase;cofactor-independent phosphoglycerate mutase, EC 5.4.2.12
   2-phospho-D-glycerate ⇌ 3-phospho-D-glycerate  (system)
   Genes: WP_117529228.1

8. enolase;phosphoglycerate enolase;phosphopyruvate hydratase, EC 4.2.1.11
   2-phospho-D-glycerate ⇌ phosphoenolpyruvate + H2O  (system)
   Genes: WP_117527560.1

9. ribose-5-phosphate isomerase;ribose-5-phosphate isomerase A;ribose 5-phosphate isomerase, EC 5.3.1.6
   ribose-5-phosphate ⇌ D-ribulose 5-phosphate  (system)
   Genes: WP_015513208.1

10. ribulose-phosphate 3-epimerase;ribulose phosphate 3-epimerase;pentose-5-phosphate 3-epimerase, EC 5.1.3.1
   D-ribulose 5-phosphate ⇌ D-xylulose 5-phosphate  (system)
   Genes: WP_015514709.1

Genes: WP_117526420.1, WP_117526885.1, WP_117528267.1, WP_117528200.1, WP_015514169.1, WP_015513430.1, WP_117529228.1, WP_117527560.1, WP_015514709.1, WP_015513208.1, WP_015514170.1, WP_117527341.1, WP_117528240.1